One subsystem of 1290428.3 (emmamglass/PATHGENN), a genome-scale metabolic model of Rickettsia prowazekii str. Breinl: 4 reactions and 2 genes.
The model file names no subsystems; reactions are grouped by the subsystem or pathway that their identifiers have in BiGG, VMH, KEGG or MetaCyc, so a group may be only a fragment of its pathway.
Gene identifiers with a prefix, such as rpr:RP737, appear to be sequence matches in KEGG and can belong to other species.

1. Acetyl-Coa C-Acyltransferase, Putative / 3-Ketoacyl-Coa Thiolase, Putative, EC 2.3.1.9
   2 Acetyl-CoA <-> Acetoacetyl-CoA + CoA  (cytosol)
   Genes: rpr:RP737

2. Long-Chain-3-Hydroxyacyl-Coa Dehydrogenase, EC 1.1.1.211, 1.1.1.35
   NAD + (S)-3-Hydroxybutyryl-CoA <-> NADH + H+ + Acetoacetyl-CoA  (cytosol)
   Genes: rpr:RP560

3. Probable Enoyl-Coa Hydratase/Isomerase, EC 4.2.1.-, 4.2.1.17, 4.2.1.55
   Crotonyl-CoA + H2O <-> (S)-3-Hydroxybutyryl-CoA  (cytosol)
   Genes: rpr:RP560

4. (S)-3-Hydroxybutanoyl-CoA 3-epimerase, EC 5.1.2.3
   (S)-3-Hydroxybutyryl-CoA <-> (R)-3-Hydroxybutanoyl-CoA  (cytosol)
   Genes: rpr:RP560

Subsystem: Fatty Acid Degradation